Porphyrin and chlorophyll metabolism in Rhodopseudomonas palustris BisA53
Subsystem of KBase model GCF_000014825.1, a genome-scale metabolic model of Rhodopseudomonas palustris BisA53. It holds 45 reactions and 44 genes.
The model file names no subsystems; reactions are grouped by the subsystem or pathway that their identifiers have in BiGG, VMH, KEGG or MetaCyc, so a group may be only a fragment of its pathway.

1. Uroporphyrinogen I carboxy-lyase (rxn03384_c0), EC 4.1.1.37
   4 H+ + UroporphyrinogenI <=> 4 CO2 + CoproporphyrinogenI  (cytosol)
   Genes: RPE_RS06625

2. S-Adenosyl-L-methionine:precorrin-4 C20-methyltransferase (rxn02775_c0), EC 2.1.1.130
   S-Adenosyl-L-methionine + Precorrin 2 <=> S-Adenosyl-homocysteine + H+ + Precorrin 3A  (cytosol)
   Genes: RPE_RS11160

3. Precorrin 5 <=> Precorrin 6X (rxn03534_c0), EC 2.1.1.152
   H2O + S-Adenosyl-L-methionine + Precorrin 5 <=> S-Adenosyl-homocysteine + Acetate + 2 H+ + Precorrin 6A  (cytosol)
   Genes: RPE_RS11190

4. cobalt-precorrin-4 methyltransferase (rxn04048_c0), EC 2.1.1.133
   S-Adenosyl-L-methionine + Cobalt-precorrin 4 <=> S-Adenosyl-homocysteine + H+ + Cobalt-precorrin 5  (cytosol)
   Genes: RPE_RS11135

5. S-adenosyl-L-methionine:precorrin-4 C11 methyltransferase (rxn03514_c0), EC 2.1.1.133
   S-Adenosyl-L-methionine + Precorrin 4 <=> S-Adenosyl-homocysteine + H+ + Precorrin 5  (cytosol)
   Genes: RPE_RS11135

6. S-Adenosyl-L-methionine:precorrin-3B C17-methyltransferase (rxn03513_c0), EC 2.1.1.131
   S-Adenosyl-L-methionine + Precorrin 3B <=> S-Adenosyl-homocysteine + 2 H+ + Precorrin 4  (cytosol)
   Genes: RPE_RS11155

7. precorrin-3B C17-methyltransferase (rxn04047_c0), EC 2.1.1.131
   S-Adenosyl-L-methionine + Cobalt-precorrin 3 <=> S-Adenosyl-homocysteine + Cobalt-precorrin 4  (cytosol)
   Genes: RPE_RS11155

8. S-adenosyl-L-methionine:magnesium-protoporphyrin-IX O-methyltransferase (rxn02959_c0), EC 2.1.1.11
   S-Adenosyl-L-methionine + Mg-protoporphyrin IX <=> S-Adenosyl-homocysteine + Mg-Protoporphyrin IX 13-monomethyl ester  (cytosol)
   Genes: RPE_RS06805

9. magnesium-protoporphyrin-IX 13-monomethyl ester,NADPH:oxygen oxidoreductase (hydroxylating) (rxn04152_c0), EC 1.14.13.81
   NADPH + O2 + H+ + Mg-Protoporphyrin IX 13-monomethyl ester <=> H2O + NADP + 13(1)-Hydroxy-Mg-protoporphyrin IX 13-monomethyl ester  (cytosol)
   Genes: RPE_RS06835

10. magnesium-protoporphyrin-IX 13-monomethyl ester,NADPH:oxygen oxidoreductase (hydroxylating) (rxn04153_c0), EC 1.14.13.81
   NADPH + O2 + H+ + 13(1)-Hydroxy-Mg-protoporphyrin IX 13-monomethyl ester <=> 2 H2O + NADP + 13(1)-Oxo-Mg-protoporphyrin IX 13-monomethyl ester  (cytosol)
   Genes: RPE_RS06835

11. magnesium-protoporphyrin-IX 13-monomethyl ester,NADPH:oxygen oxidoreductase (hydroxylating) (rxn04154_c0), EC 1.14.13.81
   NADPH + O2 + 13(1)-Oxo-Mg-protoporphyrin IX 13-monomethyl ester <=> 2 H2O + NADP + Divinylprotochlorophyllide  (cytosol)
   Genes: RPE_RS06835

12. rxn04158 (rxn04158_c0)
   2 H+ + Divinylprotochlorophyllide <=> Protochlorophyllide  (cytosol)
   Genes: RPE_RS19680

13. ATP-dependent ferredoxin:protochlorophyllide-a 7,8-oxidoreductase (rxn04160_c0), EC 1.18.-.-, 1.3.7.7
   H2O + ATP + H+ + Protochlorophyllide <=> ADP + Phosphate + Chlorophyllide  (cytosol)
   Genes: RPE_RS06785 or RPE_RS06790 or RPE_RS06800

14. chlorophyllide-a:phytyl-diphosphate phytyltransferase (rxn04161_c0), EC 2.5.1.62
   H+ + Chlorophyllide + Phytyl diphosphate <=> PPi + Chlorophyll a  (cytosol)
   Genes: RPE_RS06730

15. 5-aminolevulinate hydro-lyase (adding 5-aminolevulinate and cyclizing; porphobilinogen-forming) (rxn00029_c0), EC 4.2.1.24
   2 5-Aminolevulinate => 2 H2O + H+ + Porphobilinogen  (cytosol)
   Genes: RPE_RS01395 and RPE_RS15115

16. porphobilinogen:(4-[2-carboxyethyl]-3-[carboxymethyl]pyrrol-2-yl)methyltransferase (hydrolysing) (rxn00060_c0), EC 2.5.1.61, 4.3.1.8
   H2O + 4 Porphobilinogen => 4 NH3 + Hydroxymethylbilane  (cytosol)
   Genes: RPE_RS06585

17. Hydroxymethylbilane hydro-lyase(cyclizing) (rxn02264_c0), EC 4.2.1.75
   Hydroxymethylbilane <=> H2O + UroporphyrinogenIII  (cytosol)
   Genes: RPE_RS21085 and RPE_RS00320

18. Uroporphyrinogen-III carboxy-lyase (rxn02288_c0), EC 4.1.1.37
   4 H+ + UroporphyrinogenIII <=> 4 CO2 + CoproporphyrinogenIII  (cytosol)
   Genes: RPE_RS06625

19. coproporphyrinogen-III:S-adenosyl-L-methionine oxidoreductase(decarboxylating) (rxn04704_c0), EC 1.3.98.3, 1.3.99.22
   2 S-Adenosyl-L-methionine + CoproporphyrinogenIII <=> 2 CO2 + 2 L-Methionine + ProtoporphyrinogenIX + 2 5'-Deoxyadenosine  (cytosol)
   Genes: RPE_RS19685

20. Coproporphyrinogen:oxygen oxidoreductase(decarboxylating) (rxn02303_c0), EC 1.3.3.3
   O2 + 2 H+ + CoproporphyrinogenIII <=> 2 H2O + 2 CO2 + ProtoporphyrinogenIX  (cytosol)
   Genes: RPE_RS06650

21. Protoporphyrinogen-IX:oxygen oxidoreductase (rxn02304_c0), EC 1.3.3.4
   3 O2 + 2 ProtoporphyrinogenIX => 6 H2O + 2 Protoporphyrin  (cytosol)

22. Magnesium-protoporphyrin IX chelatase (rxn02733_c0), EC 6.6.1.1
   H2O + ATP + Mg + Protoporphyrin <=> ADP + Phosphate + 3 H+ + Mg-protoporphyrin IX  (cytosol)
   Genes: RPE_RS06590 or RPE_RS06795 or RPE_RS06595

23. protoheme ferro-lyase (protoporphyrin-forming) (rxn00224_c0), EC 4.99.1.1
   Protoporphyrin + Fe2+ <=> Heme + 2 H+  (cytosol)
   Genes: RPE_RS24020

24. protoheme IX farnesyltransferase (rxn08707_c0), EC 2.5.1.-
   H2O + Heme + Farnesyldiphosphate <=> PPi + H+ + hemeO  (cytosol)
   Genes: RPE_RS23745

25. L-threonine-O-3-phosphate carboxy-lyase (rxn04385_c0), EC 4.1.1.81
   H+ + L-Threonine phosphate => CO2 + (R)-1-Aminopropan-2-yl phosphate  (cytosol)
   Genes: RPE_RS11240

26. adenosylcobyric acid:(R)-1-aminopropan-2-yl phosphate ligase (rxn04384_c0), EC 6.3.1.10
   ATP + (R)-1-Aminopropan-2-yl phosphate + Adenosylcobyric acid <=> ADP + Phosphate + H+ + Adenosyl cobinamide phosphate  (cytosol)
   Genes: RPE_RS11235

27. Adenosyl cobinamide kinase (rxn03536_c0), EC 2.7.1.156
   ATP + Adenosyl cobinamide <=> ADP + H+ + Adenosyl cobinamide phosphate  (cytosol)
   Genes: RPE_RS11210

28. Adenosyl cobinamide phosphate guanyltransferase (rxn03537_c0), EC 2.7.7.62
   GTP + Adenosyl cobinamide phosphate <=> PPi + H+ + Adenosylcobinamide-GDP  (cytosol)
   Genes: RPE_RS11210

29. Adenosylcobalamin 5'-phosphate synthase (rxn03538_c0), EC 2.7.8.26
   alpha-Ribazole + Adenosylcobinamide-GDP <=> H+ + GMP + Calomide  (cytosol)
   Genes: RPE_RS15675 and RPE_RS19240

30. rxn04413 (rxn04413_c0), EC 2.7.1.156
   GTP + Adenosyl cobinamide <=> GDP + H+ + Adenosyl cobinamide phosphate  (cytosol)
   Genes: RPE_RS11210

31. precorrin-8X methylmutase (rxn04052_c0), EC 5.4.1.2, 5.4.99.60
   2 H+ + Cobalt-precorrin 8 <=> Cobyrinate  (cytosol)
   Genes: RPE_RS11165

32. cobyrinate:L-glutamine amido-ligase (ADP-forming) (rxn06979_c0), EC 6.3.5.11
   2 H2O + 2 ATP + 2 L-Glutamine + Cobyrinate <=> 2 ADP + 2 Phosphate + 2 L-Glutamate + 2 H+ + Cob(II)yrinate diamide  (cytosol)
   Genes: RPE_RS19830

33. L-Glutamate:tRNA(Glu) ligase (AMP-forming) (rxn06937_c0), EC 6.1.1.17, 6.1.1.24
   ATP + L-Glutamate + tRNA-Glu => PPi + AMP + H+ + L-Glutamyl-tRNA-Glu  (cytosol)
   Genes: RPE_RS12880

34. adenosylcobyric acid synthase (glutamine-hydrolysing) (rxn03540_c0), EC 6.3.5.10
   4 H2O + 4 ATP + 4 L-Glutamine + Adenosyl cobyrinate diamide <=> 4 ADP + 4 Phosphate + 4 L-Glutamate + 4 H+ + Adenosylcobyric acid  (cytosol)
   Genes: RPE_RS15670 and RPE_RS11230

35. adenosylcobyric acid:(R)-1-aminopropan-2-ol ligase (ADP-forming) (rxn05054_c0), EC 6.3.1.10
   ATP + 1-Aminopropan-2-ol + Adenosylcobyric acid <=> ADP + Phosphate + H+ + Adenosyl cobinamide  (cytosol)
   Genes: RPE_RS11235

36. ATP:cobinamide Cobeta-adenosyltransferase (rxn05029_c0), EC 2.5.1.17
   ATP + H+ + Cobinamide <=> Triphosphate + Adenosyl cobinamide  (cytosol)
   Genes: RPE_RS11225

37. ATP:cob(I)yrinic acid-a,c-diamide Cobeta-adenosyltransferase (rxn03535_c0), EC 2.5.1.17
   ATP + H+ + Cob(I)yrinate diamide <=> Triphosphate + Adenosyl cobyrinate diamide  (cytosol)
   Genes: RPE_RS11225

38. hydrogenobyrinic-acid-a,c-diamide:cobalt cobalt-ligase (ADP-forming) (rxn10476_c0), EC 6.6.1.2
   H2O + ATP + Co2+ + Hydrogenobyrinate diamide <=> ADP + Phosphate + 2 H+ + Cob(II)yrinate diamide  (cytosol)
   Genes: RPE_RS00680 or RPE_RS00665

39. cob(II)yrinic acid-a,c-diamide:FMN oxidoreductase (rxn11650_c0), EC 1.16.8.1
   FMNH2 + 2 Cob(II)yrinate diamide <=> FMN + 3 H+ + 2 Cob(I)yrinate diamide  (cytosol)
   Genes: RPE_RS11200

40. Nicotinate-nucleotide:dimethylbenzimidazole phospho-D-ribosyltransferase (rxn02897_c0), EC 2.4.2.21
   Nicotinate ribonucleotide + Dimethylbenzimidazole <=> H+ + Niacin + alpha-Ribazole 5'-phosphate  (cytosol)
   Genes: RPE_RS19225 and RPE_RS11185

41. alpha-ribazole 5-phosphate phosphatase (rxn03150_c0), EC 3.1.3.73
   H2O + alpha-Ribazole 5'-phosphate => Phosphate + alpha-Ribazole  (cytosol)
   Genes: RPE_RS19235

42. S-Adenosyl-L-methionine:uroporphyrin-III C-methyltransferase (rxn02056_c0), EC 4.99.1.4
   2 H+ + Siroheme <=> Sirohydrochlorin + Fe2+  (cytosol)
   Genes: RPE_RS08865

43. Fe(II):oxygen oxidoreductase (rxn00056_c0), EC 1.16.3.1
   O2 + 4 H+ + 4 Fe2+ <=> 2 H2O + 4 fe3  (cytosol)
   Genes: RPE_RS04915 and RPE_RS15515

44. Precorrin 8X 11,12-methylmutase (rxn03512_c0), EC 5.4.1.2, 5.4.99.61
   3 H+ + Precorrin 8 <=> Hydrogenobyrinate  (cytosol)
   Genes: RPE_RS11165

45. S-Adenosyl-L-methionine:uroporphyrin-III C-methyltransferase (rxn02774_c0), EC 1.3.1.76
   NAD + Precorrin 2 => NADH + 2 H+ + Sirohydrochlorin  (cytosol)